A KEGG organism pathway
Organism: Chromobacterium phragmitis IIBBL 112-1 (Prokaryotes > Bacteria > Betaproteobacteria > Chromobacterium)
The steps and any description are KEGG's general ones. This genome's genes are matched to them by orthology.

## Reactions
* L-4-Hydroxyphenylglycine + L-Arginine + L-Serine => Nocardicin G. 5 ATP + 3 L-4-Hydroxyphenylglycine + L-Arginine + L-Serine + H2O <=> 5 AMP + 5 Diphosphate + Nocardicin G + L-4-Hydroxyphenylglycyl-L-arginine (R10880). Catalysed by MbtH protein: DK842_18520.
* L-Aspartate => 4-Phospho-L-aspartate. ATP + L-Aspartate <=> ADP + 4-Phospho-L-aspartate (R00480, EC 2.7.2.4). Catalysed by aspartate kinase: DK842_12625.
* Sulfate => Adenylyl sulfate. ATP + Sulfate <=> Diphosphate + Adenylyl sulfate (R00529, EC 2.7.7.4). Catalysed by sulfate adenylyltransferase subunit 1: DK842_18865; sulfate adenylyltransferase subunit 2: DK842_18860.
* Pyruvate + L-Aspartate 4-semialdehyde => (2S,4S)-4-Hydroxy-2,3,4,5-tetrahydrodipicolinate. L-Aspartate 4-semialdehyde + Pyruvate <=> (2S,4S)-4-Hydroxy-2,3,4,5-tetrahydrodipicolinate + H2O (R10147, EC 4.3.3.7). Catalysed by 4-hydroxy-tetrahydrodipicolinate synthase: DK842_02970, dapA (DK842_17370).
* (2S,4S)-4-Hydroxy-2,3,4,5-tetrahydrodipicolinate => 2,3,4,5-Tetrahydrodipicolinate. 2,3,4,5-Tetrahydrodipicolinate + NAD+ + H2O <=> (2S,4S)-4-Hydroxy-2,3,4,5-tetrahydrodipicolinate + NADH + H+ (R04198, EC 1.17.1.8). Catalysed by 4-hydroxy-tetrahydrodipicolinate reductase: DK842_16195.
* (2S,4S)-4-Hydroxy-2,3,4,5-tetrahydrodipicolinate => 2,3,4,5-Tetrahydrodipicolinate. 2,3,4,5-Tetrahydrodipicolinate + NADP+ + H2O <=> (2S,4S)-4-Hydroxy-2,3,4,5-tetrahydrodipicolinate + NADPH + H+ (R04199, EC 1.17.1.8). Catalysed by 4-hydroxy-tetrahydrodipicolinate reductase: DK842_16195.

## Other genes on the map
* DK842_20755: aspartate-semialdehyde dehydrogenase [K00133; EC 1.2.1.11]
* asd (DK842_20760): aspartate-semialdehyde dehydrogenase [K00133; EC 1.2.1.11]

Name of this pathway: Monobactam biosynthesis - Chromobacterium phragmitis IIBBL 112-1
KEGG pathway chri00261
Class: Metabolism > Biosynthesis of other secondary metabolites
